AGORA 1.03 Streptococcus pleomorphus DSM 20574: Transport, extracellular
Organism: Streptococcus pleomorphus DSM 20574
120 reactions and 82 genes.

1. 1,2 diacylglycerol transport (extracellular to cytoplasm, n-C18:0)
   1,2-Diacyl-sn-glycerol (dioctadecanoyl, n-C18:0) [extracellular space] → 1,2-Diacyl-sn-glycerol (dioctadecanoyl, n-C18:0) [cytosol]

2. 3-Methyl-2-oxopentanoate transport via proton symport reversible
   3-methyl-2-oxopentanoate [extracellular space] + H+ [extracellular space] ⇌ 3-methyl-2-oxopentanoate [cytosol] + H+ [cytosol]

3. 4-Hydroxybenzoate transport via proton symport
   4-hydroxybenzoate [extracellular space] + H+ [extracellular space] ⇌ 4-hydroxybenzoate [cytosol] + H+ [cytosol]

4. N-Acetyl-D-glucosamine transport via PEP:Pyr PTS
   N-acetyl-D-glucosamine [extracellular space] + Phosphoenolpyruvate [cytosol] → N-acetyl-D-glucosamine 6-phosphate(2-) [cytosol] + pyruvate [cytosol]
   Genes: unknown genes and g.207294.CDS.629 and g.207294.CDS.942

5. Acetate Reversible Transport via Proton Symport
   acetate [extracellular space] + H+ [extracellular space] ⇌ acetate [cytosol] + H+ [cytosol]

6. L-alanyl-L-aspartate transport via ABC system
   L-alanyl-L-aspartate [extracellular space] + ATP [cytosol] + H2O [cytosol] → ADP [cytosol] + L-alanyl-L-aspartate [cytosol] + H+ [cytosol] + phosphate [cytosol]
   Genes: (g.207294.CDS.587 or g.207294.CDS.441) or (g.207294.CDS.688 or g.207294.CDS.677) or (g.207294.CDS.744 or g.207294.CDS.909) or (g.207294.CDS.281 or g.207294.CDS.476 or g.207294.CDS.374)

7. L-alanyl-L-glutamine transport via ABC system
   L-alanyl-L-glutamine [extracellular space] + ATP [cytosol] + H2O [cytosol] → ADP [cytosol] + L-alanyl-L-glutamine [cytosol] + H+ [cytosol] + phosphate [cytosol]
   Genes: (g.207294.CDS.441 or g.207294.CDS.587) or (g.207294.CDS.677 or g.207294.CDS.688) or (g.207294.CDS.744 or g.207294.CDS.909) or (g.207294.CDS.374 or g.207294.CDS.476 or g.207294.CDS.281)

8. L-alanyl-L-glutamate transport via ABC system
   L-alanyl-L-glutamate [extracellular space] + ATP [cytosol] + H2O [cytosol] → ADP [cytosol] + L-alanyl-L-glutamate [cytosol] + H+ [cytosol] + phosphate [cytosol]
   Genes: (g.207294.CDS.441 or g.207294.CDS.587) or (g.207294.CDS.677 or g.207294.CDS.688) or (g.207294.CDS.744 or g.207294.CDS.909) or (g.207294.CDS.476 or g.207294.CDS.281 or g.207294.CDS.374)

9. L-alanylglycine transport via ABC system
   L-alanylglycine [extracellular space] + ATP [cytosol] + H2O [cytosol] → ADP [cytosol] + L-alanylglycine [cytosol] + H+ [cytosol] + phosphate [cytosol]
   Genes: (g.207294.CDS.441 or g.207294.CDS.587) or (g.207294.CDS.677 or g.207294.CDS.688) or (g.207294.CDS.744 or g.207294.CDS.909) or (g.207294.CDS.281 or g.207294.CDS.476 or g.207294.CDS.374)

10. L-alanyl-L-histidine transport via ABC system
   L-alanyl-L-histidine [extracellular space] + ATP [cytosol] + H2O [cytosol] → ADP [cytosol] + L-alanyl-L-histidine [cytosol] + H+ [cytosol] + phosphate [cytosol]
   Genes: (g.207294.CDS.441 or g.207294.CDS.587) or (g.207294.CDS.688 or g.207294.CDS.677) or (g.207294.CDS.909 or g.207294.CDS.744) or (g.207294.CDS.374 or g.207294.CDS.281 or g.207294.CDS.476)

11. L-alanyl-L-leucine transport via ABC system
   L-alanyl-L-leucine [extracellular space] + ATP [cytosol] + H2O [cytosol] → ADP [cytosol] + L-alanyl-L-leucine [cytosol] + H+ [cytosol] + phosphate [cytosol]
   Genes: (g.207294.CDS.441 or g.207294.CDS.587) or (g.207294.CDS.688 or g.207294.CDS.677) or (g.207294.CDS.744 or g.207294.CDS.909) or (g.207294.CDS.281 or g.207294.CDS.476 or g.207294.CDS.374)

12. L-alanyl-L-threonine transport via ABC system
   L-alanyl-L-threonine [extracellular space] + ATP [cytosol] + H2O [cytosol] → ADP [cytosol] + L-alanyl-L-threonine [cytosol] + H+ [cytosol] + phosphate [cytosol]
   Genes: (g.207294.CDS.441 or g.207294.CDS.587) or (g.207294.CDS.677 or g.207294.CDS.688) or (g.207294.CDS.744 or g.207294.CDS.909) or (g.207294.CDS.476 or g.207294.CDS.281 or g.207294.CDS.374)

13. L-Alanine Reversible Transport via Proton Symport
   L-alanine [extracellular space] + H+ [extracellular space] ⇌ L-alanine [cytosol] + H+ [cytosol]

14. arbutin transport via PEP:Pyr PTS
   Arbutin [extracellular space] + Phosphoenolpyruvate [cytosol] → Arbutin 6-phosphate [cytosol] + pyruvate [cytosol]
   Genes: g.207294.CDS.942 and g.207294.CDS.1006 and g.207294.CDS.629 and g.207294.CDS.1006 and g.207294.CDS.1006

15. L-arabinose transport via ABC system, EC 3.6.3.17
   L-arabinose [extracellular space] + ATP [cytosol] + H2O [cytosol] → ADP [cytosol] + L-arabinose [cytosol] + H+ [cytosol] + phosphate [cytosol]
   Genes: g.207294.CDS.397 or g.207294.CDS.482

16. L-asparagine reversible transport via proton symport
   L-asparagine [extracellular space] + H+ [extracellular space] ⇌ L-asparagine [cytosol] + H+ [cytosol]

17. L-aspartate reversible transport via proton symport
   L-aspartate(1-) [extracellular space] + H+ [extracellular space] ⇌ L-aspartate(1-) [cytosol] + H+ [cytosol]

18. Biotin transport via ABC system
   ATP [cytosol] + Biotin [extracellular space] + H2O [cytosol] → ADP [cytosol] + Biotin [cytosol] + H+ [cytosol] + phosphate [cytosol]
   Genes: g.207294.CDS.1473 or g.207294.CDS.1930

19. Butyrate transport via proton symport
   butyrate [extracellular space] + H+ [extracellular space] → butyrate [cytosol] + H+ [cytosol]

20. Calcium transport via proton antiport, irreversible
   calcium(2+) [extracellular space] + H+ [cytosol] → calcium(2+) [cytosol] + H+ [extracellular space]
   Genes: unknown gene

21. cadmium transport out via ABC system, EC 3.6.3.3, 3.6.3.46
   ATP [cytosol] + Cadmium [cytosol] + H2O [cytosol] → ADP [cytosol] + Cadmium [extracellular space] + H+ [cytosol] + phosphate [cytosol]
   Genes: g.207294.CDS.1836 or g.207294.CDS.1019

22. cellobiose transport via PEPPyr PTS
   cellobiose [extracellular space] + Phosphoenolpyruvate [cytosol] → 6-Phospho-beta-D-glucosyl-(1,4)-D-glucose [cytosol] + pyruvate [cytosol]
   Genes: (g.207294.CDS.924 and g.207294.CDS.155) or g.207294.CDS.111

23. L-cysteinylglycine transport via ABC system
   ATP [cytosol] + L-cysteinylglycine [extracellular space] + H2O [cytosol] → ADP [cytosol] + L-cysteinylglycine [cytosol] + H+ [cytosol] + phosphate [cytosol]
   Genes: (g.207294.CDS.441 or g.207294.CDS.587) or (g.207294.CDS.677 or g.207294.CDS.688) or (g.207294.CDS.909 or g.207294.CDS.744) or (g.207294.CDS.374 or g.207294.CDS.281 or g.207294.CDS.476)

24. CO2 Transporter via Diffusion
   CO2 [extracellular space] ⇌ CO2 [cytosol]
   Genes: unknown gene

25. cobalt transport in/out via permease (no H+)
   Co2+ [cytosol] ⇌ Co2+ [extracellular space]
   Genes: g.207294.CDS.1301

26. L-cysteine reversible transport via proton symport
   L-cysteine [extracellular space] + H+ [extracellular space] ⇌ L-cysteine [cytosol] + H+ [cytosol]

27. iron (II) transport via ABC system
   ATP [cytosol] + Fe2+ [extracellular space] + H2O [cytosol] → ADP [cytosol] + Fe2+ [cytosol] + H+ [cytosol] + phosphate [cytosol]
   Genes: g.207294.CDS.1254 or g.207294.CDS.878

28. iron (III) transport via ABC system, EC 3.6.3.30
   ATP [cytosol] + Fe3+ [extracellular space] + H2O [cytosol] → ADP [cytosol] + Fe3+ [cytosol] + H+ [cytosol] + phosphate [cytosol]
   Genes: unknown gene

29. iron (III) dicitrate transport via ABC system
   ATP [cytosol] + 2 Citrate [extracellular space] + Fe3+ [extracellular space] + H2O [cytosol] → ADP [cytosol] + 2 Citrate [cytosol] + Fe3+ [cytosol] + H+ [cytosol] + phosphate [cytosol]
   Genes: g.207294.CDS.1961

30. Folate transport via proton simport
   Folate [extracellular space] + H+ [extracellular space] ⇌ Folate [cytosol] + H+ [cytosol]
   Genes: unknown gene

31. formate transport in via proton symport
   Formate [extracellular space] + H+ [extracellular space] ⇌ Formate [cytosol] + H+ [cytosol]

32. D-fructose transport via PEP:Pyr PTS
   D-Fructose [extracellular space] + Phosphoenolpyruvate [cytosol] → D-Fructose 1-phosphate [cytosol] + pyruvate [cytosol]
   Genes: unknown genes and g.207294.CDS.942 and unknown gene and g.207294.CDS.629

33. Galactitol transport via PEP:Pyr PTS
   galactitol [extracellular space] + Phosphoenolpyruvate [cytosol] → Galactitol 1-phosphate [cytosol] + pyruvate [cytosol]
   Genes: g.207294.CDS.1891 and g.207294.CDS.942 and g.207294.CDS.629 and g.207294.CDS.1518 and g.207294.CDS.1312

34. D-glucosamine transport via PEP:Pyr PTS
   D-Glucosamine [extracellular space] + Phosphoenolpyruvate [cytosol] → D-Glucosamine 6-phosphate [cytosol] + pyruvate [cytosol]
   Genes: g.207294.CDS.629 and g.207294.CDS.942

35. Glycoaldehydye reversible transport
   glycolaldehyde [extracellular space] ⇌ glycolaldehyde [cytosol]

36. D-glucose transport via ABC system, EC 3.6.3.17
   ATP [cytosol] + D-glucose [extracellular space] + H2O [cytosol] → ADP [cytosol] + D-glucose [cytosol] + H+ [cytosol] + phosphate [cytosol]
   Genes: g.207294.CDS.482 or g.207294.CDS.397

37. D-glucose transport via PEP:Pyr PTS
   D-glucose [extracellular space] + Phosphoenolpyruvate [cytosol] → D-Glucose 6-phosphate [cytosol] + pyruvate [cytosol]
   Genes: g.207294.CDS.942 and unknown gene and g.207294.CDS.629 and unknown genes

38. L-glutamine reversible transport via proton symport
   L-glutamine [extracellular space] + H+ [extracellular space] ⇌ L-glutamine [cytosol] + H+ [cytosol]

39. L-glutamate transport via proton symport, reversible
   L-glutamate(1-) [extracellular space] + H+ [extracellular space] ⇌ L-glutamate(1-) [cytosol] + H+ [cytosol]

40. Glycyl-L-asparagine transport via ABC system
   ATP [cytosol] + Glycyl-L-asparagine [extracellular space] + H2O [cytosol] → ADP [cytosol] + Glycyl-L-asparagine [cytosol] + H+ [cytosol] + phosphate [cytosol]
   Genes: (g.207294.CDS.587 or g.207294.CDS.441) or (g.207294.CDS.677 or g.207294.CDS.688) or (g.207294.CDS.744 or g.207294.CDS.909) or (g.207294.CDS.476 or g.207294.CDS.281 or g.207294.CDS.374)

41. Glycyl-L-aspartate transport via ABC system
   ATP [cytosol] + Glycyl-L-aspartate [extracellular space] + H2O [cytosol] → ADP [cytosol] + Glycyl-L-aspartate [cytosol] + H+ [cytosol] + phosphate [cytosol]
   Genes: (g.207294.CDS.587 or g.207294.CDS.441) or (g.207294.CDS.688 or g.207294.CDS.677) or (g.207294.CDS.909 or g.207294.CDS.744) or (g.207294.CDS.374 or g.207294.CDS.281 or g.207294.CDS.476)

42. Gly-Cys ABC transporter
   ATP [cytosol] + Gly-Cys [extracellular space] + H2O [cytosol] → ADP [cytosol] + Gly-Cys [cytosol] + H+ [cytosol] + phosphate [cytosol]
   Genes: (g.207294.CDS.441 or g.207294.CDS.587) or (g.207294.CDS.677 or g.207294.CDS.688) or (g.207294.CDS.909 or g.207294.CDS.744) or (g.207294.CDS.281 or g.207294.CDS.476 or g.207294.CDS.374)

43. Glycerol Transport via Channel
   Glycerol [cytosol] ⇌ Glycerol [extracellular space]

44. Glycyl-L-glutamine transport via ABC system
   ATP [cytosol] + Glycyl-L-glutamine [extracellular space] + H2O [cytosol] → ADP [cytosol] + Glycyl-L-glutamine [cytosol] + H+ [cytosol] + phosphate [cytosol]
   Genes: (g.207294.CDS.587 or g.207294.CDS.441) or (g.207294.CDS.677 or g.207294.CDS.688) or (g.207294.CDS.744 or g.207294.CDS.909) or (g.207294.CDS.476 or g.207294.CDS.281 or g.207294.CDS.374)

45. Glycyl-L-glutamate transport via ABC system
   ATP [cytosol] + Glycyl-L-glutamate [extracellular space] + H2O [cytosol] → ADP [cytosol] + Glycyl-L-glutamate [cytosol] + H+ [cytosol] + phosphate [cytosol]
   Genes: (g.207294.CDS.587 or g.207294.CDS.441) or (g.207294.CDS.677 or g.207294.CDS.688) or (g.207294.CDS.909 or g.207294.CDS.744) or (g.207294.CDS.476 or g.207294.CDS.281 or g.207294.CDS.374)

46. Transport of Glycylleucine by the Apical Pept1 Amino Acid Transporters
   Glycylleucine [extracellular space] + H+ [extracellular space] → Glycylleucine [cytosol] + H+ [cytosol]
   Genes: (g.207294.CDS.441 or g.207294.CDS.587) or (g.207294.CDS.677 or g.207294.CDS.688) or (g.207294.CDS.744 or g.207294.CDS.909) or (g.207294.CDS.281 or g.207294.CDS.476 or g.207294.CDS.374)

47. Glycyl-L-methionine transport via ABC system
   ATP [cytosol] + Glycyl-L-methionine [extracellular space] + H2O [cytosol] → ADP [cytosol] + Glycyl-L-methionine [cytosol] + H+ [cytosol] + phosphate [cytosol]
   Genes: (g.207294.CDS.441 or g.207294.CDS.587) or (g.207294.CDS.688 or g.207294.CDS.677) or (g.207294.CDS.909 or g.207294.CDS.744) or (g.207294.CDS.281 or g.207294.CDS.476 or g.207294.CDS.374)

48. Glycyl-L-phenylalanine transport via ABC system
   ATP [cytosol] + Glycylphenylalanine [extracellular space] + H2O [cytosol] → ADP [cytosol] + Glycylphenylalanine [cytosol] + H+ [cytosol] + phosphate [cytosol]
   Genes: (g.207294.CDS.441 or g.207294.CDS.587) or (g.207294.CDS.677 or g.207294.CDS.688) or (g.207294.CDS.744 or g.207294.CDS.909) or (g.207294.CDS.476 or g.207294.CDS.281 or g.207294.CDS.374)

49. Glycyl-L-proline transport via ABC system
   ATP [cytosol] + Glycylproline [extracellular space] + H2O [cytosol] → ADP [cytosol] + Glycylproline [cytosol] + H+ [cytosol] + phosphate [cytosol]
   Genes: (g.207294.CDS.587 or g.207294.CDS.441) or (g.207294.CDS.688 or g.207294.CDS.677) or (g.207294.CDS.909 or g.207294.CDS.744) or (g.207294.CDS.374 or g.207294.CDS.476 or g.207294.CDS.281)

50. Glycyl-L-tyrosine transport via ABC system
   ATP [cytosol] + Glycyl-L-tyrosine [extracellular space] + H2O [cytosol] → ADP [cytosol] + Glycyl-L-tyrosine [cytosol] + H+ [cytosol] + phosphate [cytosol]
   Genes: (g.207294.CDS.587 or g.207294.CDS.441) or (g.207294.CDS.677 or g.207294.CDS.688) or (g.207294.CDS.744 or g.207294.CDS.909) or (g.207294.CDS.281 or g.207294.CDS.476 or g.207294.CDS.374)

51. Glycine Reversible Transport via Proton Symport
   Glycine [extracellular space] + H+ [extracellular space] ⇌ Glycine [cytosol] + H+ [cytosol]

52. guanine transport in via proton symport
   Guanine [extracellular space] + H+ [extracellular space] → Guanine [cytosol] + H+ [cytosol]

53. H2O Transport via Diffusion
   H2O [extracellular space] ⇌ H2O [cytosol]
   Genes: unknown gene

54. h2s transport (diffusion)
   Hydrogen sulfide [extracellular space] ⇌ Hydrogen sulfide [cytosol]

55. Heme transport via ABC system, EC 3.6.3.41
   ATP [cytosol] + H2O [cytosol] + Protoheme [extracellular space] → ADP [cytosol] + H+ [cytosol] + Protoheme [cytosol] + phosphate [cytosol]
   Genes: unknown gene

56. Mercury (Hg+2) ABC transporter
   ATP [cytosol] + H2O [cytosol] + Hg2+ [cytosol] → ADP [cytosol] + H+ [cytosol] + Hg2+ [extracellular space] + phosphate [cytosol]
   Genes: g.207294.CDS.1836 or g.207294.CDS.1019

57. L-histidine reversible transport via proton symport
   H+ [extracellular space] + L-histidine [extracellular space] ⇌ H+ [cytosol] + L-histidine [cytosol]

58. Hypoxanthine Transport
   Hypoxanthine [extracellular space] ⇌ Hypoxanthine [cytosol]
   Genes: g.207294.CDS.347

59. L-isoleucine transport via ABC system
   ATP [cytosol] + H2O [cytosol] + L-isoleucine [extracellular space] → ADP [cytosol] + H+ [cytosol] + L-isoleucine [cytosol] + phosphate [cytosol]
   Genes: g.207294.CDS.795 or g.207294.CDS.140 or g.207294.CDS.619 or g.207294.CDS.679 or g.207294.CDS.704

60. L-isoleucine reversible transport via proton symport
   H+ [extracellular space] + L-isoleucine [extracellular space] ⇌ H+ [cytosol] + L-isoleucine [cytosol]
   Genes: g.207294.CDS.1879

61. Indole-3-acetate transport in via proton symport reversible
   H+ [extracellular space] + indole-3-acetate [extracellular space] ⇌ H+ [cytosol] + indole-3-acetate [cytosol]

62. L-leucine transport via ABC system
   ATP [cytosol] + H2O [cytosol] + L-leucine [extracellular space] → ADP [cytosol] + H+ [cytosol] + L-leucine [cytosol] + phosphate [cytosol]
   Genes: g.207294.CDS.795 or g.207294.CDS.140 or g.207294.CDS.619 or g.207294.CDS.679 or g.207294.CDS.704

63. L-leucine reversible transport via proton symport
   H+ [extracellular space] + L-leucine [extracellular space] ⇌ H+ [cytosol] + L-leucine [cytosol]
   Genes: g.207294.CDS.1879

64. L-lysine reversible transport via proton symport
   H+ [extracellular space] + L-lysinium(1+) [extracellular space] ⇌ H+ [cytosol] + L-lysinium(1+) [cytosol]

65. L-Lactate Reversible Transport via Proton Symport
   H+ [extracellular space] + (S)-lactate [extracellular space] ⇌ H+ [cytosol] + (S)-lactate [cytosol]
   Genes: g.207294.CDS.600

66. maltose transport via ABC system, EC 3.6.3.19
   ATP [cytosol] + H2O [cytosol] + Maltose [extracellular space] → ADP [cytosol] + H+ [cytosol] + Maltose [cytosol] + phosphate [cytosol]
   Genes: g.207294.CDS.397 or g.207294.CDS.482

67. maltose transport via PEP:Pyr PTS
   Maltose [extracellular space] + Phosphoenolpyruvate [cytosol] → Maltose 6-phosphate [cytosol] + pyruvate [cytosol]
   Genes: unknown gene and g.207294.CDS.942 and unknown gene and g.207294.CDS.629

68. mannose transport via ABC transporter
   ATP [cytosol] + H2O [cytosol] + D-Mannose [extracellular space] → ADP [cytosol] + H+ [cytosol] + D-Mannose [cytosol] + phosphate [cytosol]

69. D-mannose transport via PEP:Pyr PTS
   D-Mannose [extracellular space] + Phosphoenolpyruvate [cytosol] → D-Mannose 6-phosphate [cytosol] + pyruvate [cytosol]
   Genes: (g.207294.CDS.1909 or g.207294.CDS.1396 or g.207294.CDS.585 or g.207294.CDS.1393 or g.207294.CDS.1189 or g.207294.CDS.519) or (g.207294.CDS.942 and (g.207294.CDS.1713 or g.207294.CDS.119 or g.207294.CDS.43 or g.207294.CDS.1501 or g.207294.CDS.949 or g.207294.CDS.1622) and g.207294.CDS.629 and (g.207294.CDS.1229 or g.207294.CDS.429 or g.207294.CDS.1349 or g.207294.CDS.150) and (g.207294.CDS.1229 or g.207294.CDS.150 or g.207294.CDS.253))

70. L-methionyl-L-alanine transport via ABC system
   ATP [cytosol] + H2O [cytosol] + L-methionyl-L-alanine [extracellular space] → ADP [cytosol] + H+ [cytosol] + L-methionyl-L-alanine [cytosol] + phosphate [cytosol]
   Genes: (g.207294.CDS.441 or g.207294.CDS.587) or (g.207294.CDS.688 or g.207294.CDS.677) or (g.207294.CDS.909 or g.207294.CDS.744) or (g.207294.CDS.374 or g.207294.CDS.476 or g.207294.CDS.281)

71. D-methionine transport via ABC system
   ATP [cytosol] + H2O [cytosol] + D-Methionine [extracellular space] → ADP [cytosol] + H+ [cytosol] + D-Methionine [cytosol] + phosphate [cytosol]
   Genes: g.207294.CDS.195 and g.207294.CDS.278 and unknown gene

72. L-methionine S-oxide transport via ABC system
   ATP [cytosol] + H2O [cytosol] + L-Methionine Sulfoxide [extracellular space] → ADP [cytosol] + H+ [cytosol] + L-Methionine Sulfoxide [cytosol] + phosphate [cytosol]
   Genes: unknown gene and g.207294.CDS.278 and g.207294.CDS.195

73. L-methionine R-oxide transport via ABC system
   ATP [cytosol] + H2O [cytosol] + L-methionine-R-sulfoxide [extracellular space] → ADP [cytosol] + H+ [cytosol] + L-methionine-R-sulfoxide [cytosol] + phosphate [cytosol]
   Genes: g.207294.CDS.195 and g.207294.CDS.278 and unknown gene

74. L-methionine transport via ABC system
   ATP [cytosol] + H2O [cytosol] + L-methionine [extracellular space] → ADP [cytosol] + H+ [cytosol] + L-methionine [cytosol] + phosphate [cytosol]
   Genes: unknown gene and g.207294.CDS.195 and g.207294.CDS.278

75. Menaquinone Secretion/ Uptake (Menaquinone 8)
   Menaquinone 8 [cytosol] ⇌ Menaquinone 8 [extracellular space]

76. mannitol transport via PEP:Pyr PTS
   D-Mannitol [extracellular space] + Phosphoenolpyruvate [cytosol] → D-Mannitol 1-phosphate [cytosol] + pyruvate [cytosol]
   Genes: (g.207294.CDS.452 or g.207294.CDS.1840) and (g.207294.CDS.1840 or g.207294.CDS.452) and g.207294.CDS.629 and g.207294.CDS.1623 and g.207294.CDS.942

77. manganese transport in via proton symport
   H+ [extracellular space] + Mn2+ [extracellular space] → H+ [cytosol] + Mn2+ [cytosol]
   Genes: unknown gene

78. Nicotinic acid transport by proton symport reversible
   H+ [cytosol] + Nicotinate [cytosol] ⇌ H+ [extracellular space] + Nicotinate [extracellular space]

79. Sodium Proton Antiporter (H:Na Is 1:1)
   H+ [extracellular space] + Sodium [cytosol] ⇌ H+ [cytosol] + Sodium [extracellular space]
   Genes: unknown gene and g.207294.CDS.775

80. Transport of Ammonium ion
   Ammonium [extracellular space] ⇌ Ammonium [cytosol]
   Genes: g.207294.CDS.1935

81. O2 Transport (Diffusion)
   O2 [extracellular space] ⇌ O2 [cytosol]
   Genes: unknown gene

82. Lead (Pb+2) ABC transporter
   ATP [cytosol] + H2O [cytosol] + Lead [cytosol] → ADP [cytosol] + H+ [cytosol] + Lead [extracellular space] + phosphate [cytosol]
   Genes: g.207294.CDS.1836 or g.207294.CDS.1019

83. L-phenylalanine reversible transport via proton symport
   H+ [extracellular space] + L-phenylalanine [extracellular space] ⇌ H+ [cytosol] + L-phenylalanine [cytosol]

84. phosphate transport via ABC system, EC 3.6.3.27
   ATP [cytosol] + H2O [cytosol] + phosphate [extracellular space] → ADP [cytosol] + H+ [cytosol] + 2 phosphate [cytosol]
   Genes: g.207294.CDS.1369 and g.207294.CDS.1359 and g.207294.CDS.1676 and g.207294.CDS.1262

85. PIt7ir
   3 Sodium [extracellular space] + phosphate [extracellular space] → 3 Sodium [cytosol] + phosphate [cytosol]
   Genes: g.207294.CDS.1757 or g.207294.CDS.1268 or g.207294.CDS.216

86. Pantothenate sodium symporter
   Sodium [extracellular space] + (R)-Pantothenate [extracellular space] → Sodium [cytosol] + (R)-Pantothenate [cytosol]
   Genes: unknown gene

87. propionate transporter, irreversible
   propionate [cytosol] → propionate [extracellular space]

88. L-Proline Reversible Transport via Proton Symport
   H+ [extracellular space] + L-proline [extracellular space] ⇌ H+ [cytosol] + L-proline [cytosol]

89. Putrescine-ABC transport, EC 3.6.3.31
   ATP [cytosol] + H2O [cytosol] + Putrescine [extracellular space] → ADP [cytosol] + H+ [cytosol] + phosphate [cytosol] + Putrescine [cytosol]
   Genes: unknown genes and g.207294.CDS.1755 and g.207294.CDS.1400 and (g.207294.CDS.1065 or g.207294.CDS.1123) and g.207294.CDS.1275 and unknown gene

90. Pyridoxamine transport via ECF transporter
   ATP [cytosol] + H2O [cytosol] + Pyridoxamine [extracellular space] → ADP [cytosol] + H+ [cytosol] + phosphate [cytosol] + Pyridoxamine [cytosol]

91. Pyridoxine transport via ECF transporter
   ATP [cytosol] + H2O [cytosol] + Pyridoxine [extracellular space] → ADP [cytosol] + H+ [cytosol] + phosphate [cytosol] + Pyridoxine [cytosol]

92. Pyridoxal transport via ECF transporter
   ATP [cytosol] + H2O [cytosol] + Pyridoxal [extracellular space] → ADP [cytosol] + H+ [cytosol] + phosphate [cytosol] + Pyridoxal [cytosol]

93. Ubiquinone-8 uptake via ABC transporter
   ATP [cytosol] + H2O [cytosol] + Ubiquinone-8 [extracellular space] → ADP [cytosol] + H+ [cytosol] + phosphate [cytosol] + Ubiquinone-8 [cytosol]

94. riboflavin transport in via proton symport reversible
   H+ [extracellular space] + Riboflavin [extracellular space] ⇌ H+ [cytosol] + Riboflavin [cytosol]
   Genes: g.207294.CDS.1054

95. salicin transport via PEP:Pyr PTS
   Phosphoenolpyruvate [cytosol] + Salicin [extracellular space] → pyruvate [cytosol] + Salicin 6-phosphate [cytosol]
   Genes: g.207294.CDS.629 and g.207294.CDS.1006 and g.207294.CDS.942 and g.207294.CDS.1006 and g.207294.CDS.1006

96. D sorbitol transport via PEPPyr PTS
   Phosphoenolpyruvate [cytosol] + D-glucitol [extracellular space] → pyruvate [cytosol] + D-Sorbitol 6-phosphate [cytosol]
   Genes: g.207294.CDS.629 and unknown gene and g.207294.CDS.942 and unknown genes

97. L-serine reversible transport via proton symport
   H+ [extracellular space] + L-serine [extracellular space] ⇌ H+ [cytosol] + L-serine [cytosol]

98. Siroheme transport via ABC system
   ATP [cytosol] + H2O [cytosol] + Siroheme [extracellular space] → ADP [cytosol] + H+ [cytosol] + phosphate [cytosol] + Siroheme [cytosol]

99. sulfate transport in via proton symport
   H+ [extracellular space] + sulfate [extracellular space] ⇌ H+ [cytosol] + sulfate [cytosol]
   Genes: unknown gene

100. spermidine transport via ABC system, EC 3.6.3.31
   ATP [cytosol] + H2O [cytosol] + Spermidine [extracellular space] → ADP [cytosol] + H+ [cytosol] + phosphate [cytosol] + Spermidine [cytosol]
   Genes: unknown genes and g.207294.CDS.1755 and g.207294.CDS.1275 and g.207294.CDS.1400 and (g.207294.CDS.1065 or g.207294.CDS.1123) and unknown gene

101. succinate transport via proton symport
   H+ [extracellular space] + Succinate [extracellular space] ⇌ H+ [cytosol] + Succinate [cytosol]

102. sucrose transport via PEP:Pyr PTS
   Phosphoenolpyruvate [cytosol] + Sucrose [extracellular space] → pyruvate [cytosol] + Sucrose 6-phosphate [cytosol]
   Genes: g.207294.CDS.629 and unknown genes and g.207294.CDS.942

103. Thiamine Transport in via Proton Antiport
   H+ [cytosol] + Thiamin [extracellular space] ⇌ H+ [extracellular space] + Thiamin [cytosol]
   Genes: unknown gene

104. L-threonine reversible transport via proton symport
   H+ [extracellular space] + L-threonine [extracellular space] ⇌ H+ [cytosol] + L-threonine [cytosol]

105. trehalose transport via PEP:Pyr PTS, EC 2.7.1.69
   Phosphoenolpyruvate [cytosol] + Trehalose [extracellular space] → pyruvate [cytosol] + alpha,alpha-Trehalose 6-phosphate [cytosol]
   Genes: unknown gene and g.207294.CDS.942 and unknown gene and g.207294.CDS.629

106. L-tryptophan reversible transport via proton symport
   H+ [extracellular space] + L-tryptophan [extracellular space] ⇌ H+ [cytosol] + L-tryptophan [cytosol]
   Genes: unknown gene

107. L-tyrosine reversible transport via proton symport
   H+ [extracellular space] + L-tyrosine [extracellular space] ⇌ H+ [cytosol] + L-tyrosine [cytosol]

108. uracil transport in via proton symport
   H+ [extracellular space] + uracil [extracellular space] → H+ [cytosol] + uracil [cytosol]
   Genes: g.207294.CDS.198

109. L-valine transport via ABC system
   ATP [cytosol] + H2O [cytosol] + L-valine [extracellular space] → ADP [cytosol] + H+ [cytosol] + phosphate [cytosol] + L-valine [cytosol]
   Genes: g.207294.CDS.795 or g.207294.CDS.140 or g.207294.CDS.619 or g.207294.CDS.679 or g.207294.CDS.704

110. L-valine reversible transport via proton symport
   H+ [extracellular space] + L-valine [extracellular space] ⇌ H+ [cytosol] + L-valine [cytosol]
   Genes: g.207294.CDS.1879

111. xanthine transport in via proton symport
   H+ [extracellular space] + Xanthine [extracellular space] → H+ [cytosol] + Xanthine [cytosol]
   Genes: g.207294.CDS.1072 or g.207294.CDS.1278

112. Major Facilitator (Mfs) Tcdb:2.A.18.6.3
   L-glutamate(1-) [extracellular space] + Sodium [extracellular space] → L-glutamate(1-) [cytosol] + Sodium [cytosol]
   Genes: g.207294.CDS.723

113. Major Facilitator(MFS) TCDB:2.A.1.14.6
   Chloride [extracellular space] ⇌ Chloride [cytosol]
   Genes: unknown gene

114. Copper transport via ABC system, EC 3.6.3.4
   ATP [cytosol] + Cu2+ [extracellular space] + H2O [cytosol] → ADP [cytosol] + Cu2+ [cytosol] + H+ [cytosol] + phosphate [cytosol]
   Genes: g.207294.CDS.1836 or g.207294.CDS.1019

115. Copper export via ATPase, EC 3.6.3, 3.6.3.4
   ATP [cytosol] + Cu2+ [cytosol] + H2O [cytosol] → ADP [cytosol] + Cu2+ [extracellular space] + H+ [cytosol] + phosphate [cytosol]
   Genes: g.207294.CDS.1019 or g.207294.CDS.1836

116. potassium transport via uniport reversible (facilitated diffusion)
   potassium [extracellular space] ⇌ potassium [cytosol]
   Genes: g.207294.CDS.1480

117. potassium proton antiporter irreversible
   H+ [extracellular space] + potassium [cytosol] → H+ [cytosol] + potassium [extracellular space]
   Genes: g.207294.CDS.1338 or g.207294.CDS.402 or g.207294.CDS.274 or g.207294.CDS.1934

118. Zinc transport out via antiport
   H+ [extracellular space] + potassium [extracellular space] + Zinc [cytosol] ⇌ H+ [cytosol] + potassium [cytosol] + Zinc [extracellular space]
   Genes: unknown gene

119. magnesium transport via ABC system, EC 3.6.3.2
   ATP [cytosol] + H2O [cytosol] + magnesium [extracellular space] → ADP [cytosol] + H+ [cytosol] + magnesium [cytosol] + phosphate [cytosol]
   Genes: unknown gene

120. magnesium transport in/out via permease (no H+)
   magnesium [cytosol] ⇌ magnesium [extracellular space]
   Genes: g.207294.CDS.1301

Genes: g.207294.CDS.629, g.207294.CDS.942, g.207294.CDS.587, g.207294.CDS.441, g.207294.CDS.688, g.207294.CDS.677, g.207294.CDS.744, g.207294.CDS.909, g.207294.CDS.281, g.207294.CDS.476, g.207294.CDS.374, g.207294.CDS.1006, g.207294.CDS.397, g.207294.CDS.482, g.207294.CDS.1473, g.207294.CDS.1930, g.207294.CDS.1836, g.207294.CDS.1019, g.207294.CDS.924, g.207294.CDS.155, g.207294.CDS.111, g.207294.CDS.1301, g.207294.CDS.1254, g.207294.CDS.878, g.207294.CDS.1961, g.207294.CDS.1891, g.207294.CDS.1518, g.207294.CDS.1312, g.207294.CDS.347, g.207294.CDS.795, g.207294.CDS.140, g.207294.CDS.619, g.207294.CDS.679, g.207294.CDS.704, g.207294.CDS.1879, g.207294.CDS.1480, g.207294.CDS.1338, g.207294.CDS.402, g.207294.CDS.274, g.207294.CDS.1934, g.207294.CDS.600, g.207294.CDS.1909, g.207294.CDS.1396, g.207294.CDS.585, g.207294.CDS.1393, g.207294.CDS.1189, g.207294.CDS.519, g.207294.CDS.1713, g.207294.CDS.119, g.207294.CDS.43, g.207294.CDS.1501, g.207294.CDS.949, g.207294.CDS.1622, g.207294.CDS.1229, g.207294.CDS.429, g.207294.CDS.1349, g.207294.CDS.150, g.207294.CDS.253, g.207294.CDS.195, g.207294.CDS.278, g.207294.CDS.452, g.207294.CDS.1840, g.207294.CDS.1623, g.207294.CDS.775, g.207294.CDS.1935, g.207294.CDS.1369, g.207294.CDS.1359, g.207294.CDS.1676, g.207294.CDS.1262, g.207294.CDS.1757, g.207294.CDS.1268, g.207294.CDS.216, g.207294.CDS.1755, g.207294.CDS.1400, g.207294.CDS.1065, g.207294.CDS.1123, g.207294.CDS.1275, g.207294.CDS.1054, g.207294.CDS.198, g.207294.CDS.1072, g.207294.CDS.1278, g.207294.CDS.723